Pathway: Histidine metabolism - Staphylococcus aureus 08BA02176 (LA-MRSA)
KEGG pathway saub00340
Organism: Staphylococcus aureus 08BA02176 (LA-MRSA) (Prokaryotes > Bacteria > Bacilli > Staphylococcus)
The steps and any description are KEGG's general ones. This genome's genes are matched to them by orthology.
Class: Metabolism > Amino acid metabolism

[Histidine degradation, histidine => N-formiminoglutamate => glutamate (module M00045, complete in this genome)]
Step 1: L-Histidine => Urocanate. L-Histidine <=> Urocanate + Ammonia (R01168, EC 4.3.1.3). Catalysed by histidine ammonia-lyase: hutH (C248_0008).
Step 2: Urocanate => 4-Imidazolone-5-propanoate. 4-Imidazolone-5-propanoate <=> Urocanate + H2O (R02914, EC 4.2.1.49). Catalysed by urocanate hydratase: hutU (C248_2374).
Step 3: 4-Imidazolone-5-propanoate => N-Formimino-L-glutamate. 4-Imidazolone-5-propanoate + H2O <=> N-Formimino-L-glutamate (R02288, EC 3.5.2.7). Catalysed by imidazolonepropionase: hutI (C248_2373).
Step 4: N-Formimino-L-glutamate => N-Formyl-L-glutamate. Reaction R02286. No gene is listed for this step.
Step 5: N-Formyl-L-glutamate => L-Glutamate. Reaction R00525. No gene is listed for this step.
  Alternative to steps 4-5: N-Formimino-L-glutamate => L-Glutamate. N-Formimino-L-glutamate + H2O <=> L-Glutamate + Formamide (R02285, EC 3.5.3.8). Catalysed by formiminoglutamase: hutG (C248_2376).

[Histidine biosynthesis, PRPP => histidine (module M00026, partly present)]
Step 1: 5-Phospho-alpha-D-ribose 1-diphosphate <=> 1-(5-Phospho-D-ribosyl)-ATP. 1-(5-Phospho-D-ribosyl)-ATP + Diphosphate <=> ATP + 5-Phospho-alpha-D-ribose 1-diphosphate (R01071, EC 2.4.2.17). Catalysed by ATP phosphoribosyltransferase: hisG (C248_2748).
Step 2: 1-(5-Phospho-D-ribosyl)-ATP => Phosphoribosyl-AMP. 1-(5-Phospho-D-ribosyl)-ATP + H2O <=> Phosphoribosyl-AMP + Diphosphate (R04035, EC 3.6.1.31). Catalysed by phosphoribosyl-AMP cyclohydrolase / phosphoribosyl-ATP pyrophosphohydrolase: hisIE (C248_2741).
Step 3: Phosphoribosyl-AMP => 5-(5-Phospho-D-ribosylaminoformimino)-1-(5-phosphoribosyl)-imidazole-4-carboxamide. Phosphoribosyl-AMP + H2O <=> 5-(5-Phospho-D-ribosylaminoformimino)-1-(5-phosphoribosyl)-imidazole-4-carboxamide (R04037, EC 3.5.4.19). Catalysed by phosphoribosyl-AMP cyclohydrolase / phosphoribosyl-ATP pyrophosphohydrolase: hisIE.
Step 4: 5-(5-Phospho-D-ribosylaminoformimino)-1-(5-phosphoribosyl)-imidazole-4-carboxamide <=> N-(5'-Phospho-D-1'-ribulosylformimino)-5-amino-1-(5''-phospho-D-ribosyl)-4-imidazolecarboxamide (R04640, EC 5.3.1.16). Catalysed by phosphoribosylformimino-5-aminoimidazole carboxamide ribotide isomerase: hisA (C248_2743).
Step 5: N-(5'-Phospho-D-1'-ribulosylformimino)-5-amino-1-(5''-phospho-D-ribosyl)-4-imidazolecarboxamide => D-erythro-1-(Imidazol-4-yl)glycerol 3-phosphate. N-(5'-Phospho-D-1'-ribulosylformimino)-5-amino-1-(5''-phospho-D-ribosyl)-4-imidazolecarboxamide + L-Glutamine <=> D-erythro-1-(Imidazol-4-yl)glycerol 3-phosphate + 1-(5'-Phosphoribosyl)-5-amino-4-imidazolecarboxamide + L-Glutamate (R04558, EC 4.3.2.10). Catalysed by imidazole glycerol-phosphate synthase subunit HisF: hisF (C248_2742); imidazole glycerol-phosphate synthase subunit HisH: hisH (C248_2744).
Step 6: D-erythro-1-(Imidazol-4-yl)glycerol 3-phosphate => 3-(Imidazol-4-yl)-2-oxopropyl phosphate. D-erythro-1-(Imidazol-4-yl)glycerol 3-phosphate <=> 3-(Imidazol-4-yl)-2-oxopropyl phosphate + H2O (R03457, EC 4.2.1.19). Catalysed by imidazoleglycerol-phosphate dehydratase: hisB (C248_2745).
Step 7: 3-(Imidazol-4-yl)-2-oxopropyl phosphate <=> L-Histidinol phosphate. L-Histidinol phosphate + 2-Oxoglutarate <=> 3-(Imidazol-4-yl)-2-oxopropyl phosphate + L-Glutamate (R03243, EC 2.6.1.9). Catalysed by histidinol-phosphate aminotransferase: C248_0809, C248_2746.
Step 8: L-Histidinol phosphate => L-Histidinol. Reaction R03013. No gene is listed for this step.
Step 9: L-Histidinol => L-Histidinal. L-Histidinol + NAD+ <=> L-Histidinal + NADH + H+ (R03012, EC 1.1.1.23). Catalysed by histidinol dehydrogenase: hisD (C248_2747).
Step 10: L-Histidinal => L-Histidine. L-Histidinal + H2O + NAD+ <=> L-Histidine + NADH + H+ (R01163, EC 1.1.1.23). Catalysed by histidinol dehydrogenase: hisD.

[Further reactions]
  Imidazole-4-acetaldehyde => Imidazole-4-acetate. Imidazole-4-acetaldehyde + NAD+ + H2O <=> Imidazole-4-acetate + NADH + H+ (R04065, EC 1.2.1.3). Catalysed by aldehyde dehydrogenase (NAD+): C248_0156, C248_2136.

[Modules complete in this genome]
  Histidine degradation, histidine => N-formiminoglutamate => glutamate (M00045)
